One subsystem of Clostridium ljungdahlii DSM 13528 (matthiaskoenig/cy3sbml), a genome-scale metabolic model of Clostridium ljungdahlii DSM 13528: 18 reactions and 17 genes.

1. Acetylornithine transaminase, EC 2.6.1.11
   N2-Acetyl-L-ornithine + 2-Oxoglutarate <-> N-Acetyl-L-glutamate 5-semialdehyde + L-Glutamate  (cytosol)
   Genes: CLJU_RS10560

2. N-acetyl-g-glutamyl-phosphate reductase, EC 1.2.1.38
   N-Acetyl-L-glutamate 5-semialdehyde + NADP+ + Phosphate <-> N-Acetyl-L-glutamyl 5-phosphate + H+ + NADPH  (cytosol)
   Genes: CLJU_RS10575

3. N-acetylglutamate synthase, EC 2.3.1.1
   Acetyl-CoA + L-Glutamate -> N-Acetyl-L-glutamate + CoA + H+  (cytosol)
   Genes: CLJU_RS10570

4. Acetylglutamate kinase, EC 2.7.2.8
   N-Acetyl-L-glutamate + ATP -> N-Acetyl-L-glutamyl 5-phosphate + ADP  (cytosol)
   Genes: CLJU_RS10565

5. Ornithine transacetylase, EC 2.3.1.35
   N2-Acetyl-L-ornithine + L-Glutamate <-> N-Acetyl-L-glutamate + Ornithine  (cytosol)
   Genes: CLJU_RS10570

6. Ornithine carbamoyltransferase, EC 2.1.3.3
   Carbamoyl phosphate + Ornithine <-> L-Citrulline + H+ + Phosphate  (cytosol)
   Genes: CLJU_RS12430 or CLJU_RS13835 or CLJU_RS04575 or CLJU_RS20970

7. Glutamate 5-kinase, EC 2.7.2.11
   ATP + L-Glutamate -> ADP + L-Glutamate 5-phosphate  (cytosol)
   Genes: CLJU_RS02945

8. Glutamate-5-semialdehyde dehydrogenase, EC 1.2.1.41
   L-Glutamate 5-phosphate + H+ + NADPH -> L-Glutamate 5-semialdehyde + NADP+ + Phosphate  (cytosol)
   Genes: proA

9. L-glutamate 5-semialdehyde dehydratase (spontaneous)
   L-Glutamate 5-semialdehyde <-> 1-Pyrroline-5-carboxylate + H2O + H+  (cytosol)

10. Pyrroline-5-carboxylate reductase, EC 1.5.1.2
   1-Pyrroline-5-carboxylate + 2 H+ + NADPH -> NADP+ + L-Proline  (cytosol)
   Genes: CLJU_RS18405

11. Pyrroline-5-carboxylate reductase(nadh), EC 1.5.1.2, 1.5.99.8
   1-Pyrroline-5-carboxylate + 2 H+ + NADH -> NAD+ + L-Proline  (cytosol)
   Genes: CLJU_RS18405

12. Adenosylmethionine decarboxylase, EC 4.1.1.50
   S-Adenosyl-L-methionine + H+ -> S-Adenosylmethioninamine + CO2  (cytosol)
   Genes: CLJU_RS10460

13. Spermidine synthase, EC 2.5.1.16
   S-Adenosylmethioninamine + Putrescine -> 5-Methylthioadenosine + H+ + Spermidine  (cytosol)
   Genes: CLJU_RS13925

14. Arginine deiminase, EC 3.5.3.6
   L-Arginine + H2O -> L-Citrulline + Ammonium  (cytosol)
   Genes: CLJU_RS04570

15. Arginase, EC 3.5.3.1
   L-Arginine + H2O -> Ornithine + Urea  (cytosol)
   Genes: CLJU_RS10765

16. Putrescine Transaminase, EC 2.6.1.29, 2.6.1.82
   2-Oxoglutarate + Putrescine -> 4-Aminobutanal + L-Glutamate  (cytosol)
   Genes: CLJU_RS10045

17. Aminobutyraldehyde dehydrogenase, EC 1.2.1.-, 1.2.1.19, 1.2.1.3
   4-Aminobutanal + H2O + NAD+ -> 4-Aminobutanoate + 2 H+ + NADH  (cytosol)

18. Succinate-semialdehyde dehydrogenase (NAD), EC 1.2.1.16, 1.2.1.24
   H2O + NAD+ + Succinic semialdehyde -> 2 H+ + NADH + Succinate  (cytosol)
   Genes: garR

Subsystem: Arginine and Proline Metabolism